Vitamin B6 metabolism in Mycobacterium abscessus M115
Subsystem of AGORA2 Mycobacterium abscessus M115, a genome-scale metabolic model of Mycobacterium abscessus M115, version 2.01. It holds 8 reactions and 13 genes.
Reactions are grouped by the subsystem they have in other AGORA2 strains.

1. Erythrose 4-phosphate dehydrogenase, EC 1.2.1.72
   D-Erythrose 4-phosphate + H2O + NAD+ <=> 4-Phospho-D-erythronate + 2 H+ + NADH  (cytoplasm)
   Genes: 1162287.3.2070.peg

2. Erythronate 4-phosphate (4per) dehydrogenase, EC 1.1.1.290
   4-Phospho-D-erythronate + NAD+ <=> H+ + NADH + 2-Oxo-3-hydroxy-4-phosphobutanoate  (cytoplasm)
   Genes: 1162287.3.229_4.peg or 1162287.3.2692_4.peg or 1162287.3.278_4.peg

3. O-Phospho-4-hydroxy-L-threonine:2-oxoglutarate aminotransferase, EC 2.6.1.52
   L-glutamate + 2-Oxo-3-hydroxy-4-phosphobutanoate <=> 2-Oxoglutarate + O-Phospho-4-hydroxy-L-threonine  (cytoplasm)
   Genes: 1162287.3.1390.peg

4. 4-Hydroxy-L-threonine synthase, EC 4.2.3.1
   H2O + O-Phospho-4-hydroxy-L-threonine => 4-Hydroxy-L-threonine + phosphate  (cytoplasm)
   Genes: UUM_RS0117440

5. Pyridoxine 5-Phosphate Oxidase, EC 1.4.3.5
   O2 + Pyridoxine 5-phosphate => Hydrogen peroxide + Pyridoxal 5-phosphate  (cytoplasm)
   Genes: 1162287.3.1395.peg or 1162287.3.855.peg

6. pyridoxine 5-phosphate oxidase (anaerboic, EC 1.4.3.5
   NAD+ + Pyridoxine 5-phosphate => H+ + NADH + Pyridoxal 5-phosphate  (cytoplasm)

7. Pyridoxine biosynthesis glutamine amidotransferase, EC 2.4.2.-
   Glyceraldehyde 3-phosphate + L-glutamine + D-ribulose 5-phosphate(2-) => L-glutamate + 3 H2O + H+ + phosphate + Pyridoxal 5-phosphate  (cytoplasm)
   Genes: UUM_RS0109855 or UUM_RS0109845

8. Pyridoxamine 5-Phosphate Oxidase, EC 1.4.3.5
   H2O + O2 + Pyridoxamine 5-phosphate => Hydrogen peroxide + Ammonium + Pyridoxal 5-phosphate  (cytoplasm)
   Genes: UUM_RS0107055 or UUM_RS0103490 or UUM_RS0104285

Genes: UUM_RS0117440, 1162287.3.2070.peg, 1162287.3.1390.peg, 1162287.3.1395.peg, 1162287.3.855.peg, 1162287.3.229_4.peg, 1162287.3.2692_4.peg, 1162287.3.278_4.peg, UUM_RS0109855, UUM_RS0109845, UUM_RS0107055, UUM_RS0103490, UUM_RS0104285